One subsystem of tarmodel3 (hongzhonglu/AlphaGEM), a genome-scale metabolic model of an organism or community that the file does not name: 20 reactions and 26 genes.

1. citrate to cis-aconitate(3-), cytoplasmic, EC 4.2.1.3
   citrate <-> cis-aconitate + H2O  (cytosol)
   Genes: P82611
   Evidence: PMID 15975908
   KEGG R01325; MetaNetX MNXR95386

2. cis-aconitate(3-) to isocitrate, EC 4.2.1.3
   cis-aconitate + H2O <-> isocitrate  (cytosol)
   Genes: P82611
   Evidence: PMID 15975908
   KEGG R01900; MetaNetX MNXR95387

3. isocitrate dehydrogenase (NADP), EC 1.1.1.42
   isocitrate + NADP(+) <-> 2-oxoglutarate + CO2 + NADPH  (cytosol)
   Genes: Q5A9D9 or A0A1D8PQK5 or A0A1D8PEM5 or A0A1D8PGS5 or A0A1D8PS79 or A0A1D8PS79 or A0A1D8PHH7 or A0A1D8PS79 or A0A1D8PHH7
   Evidence: PMID 9175438
   KEGG R00267; MetaNetX MNXR100781

4. fumarase, cytoplasmic, EC 4.2.1.2
   fumarate + H2O <-> (S)-malate  (cytosol)
   Genes: Q5A6L1 or A0A1D8PKV4
   Evidence: PMID 11585823, 20231875
   KEGG R01082; MetaNetX MNXR99705

5. malate dehydrogenase, cytoplasmic, EC 1.1.1.37
   (S)-malate + NAD <-> H+ + NADH + oxaloacetate  (cytosol)
   Genes: P83778 or Q5A5S6
   Evidence: PMID 11914276
   KEGG R00342; MetaNetX MNXR101439

6. isocitrate dehydrogenase (NADP+), peroxisomal, EC 1.1.1.42
   isocitrate + NADP(+) -> 2-oxoglutarate + CO2 + NADPH  (compartment p)
   Genes: Q5A9D9 or A0A1D8PQK5 or A0A1D8PEM5 or A0A1D8PGS5 or A0A1D8PS79 or A0A1D8PS79 or A0A1D8PHH7
   Evidence: PMID 9175438
   KEGG R00267; MetaNetX MNXR100781

7. malate dehydrogenase, peroxisomal, EC 1.1.1.37
   (S)-malate + NAD <-> H+ + NADH + oxaloacetate  (compartment p)
   Genes: P83778 or Q5A5S6
   Evidence: PMID 9175438
   KEGG R00342; MetaNetX MNXR101439

8. citrate synthase, peroxisomal, EC 2.3.3.16
   acetyl-CoA + H2O + oxaloacetate -> citrate + CoA + H+  (compartment p)
   Genes: A0A1D8PSH3
   Evidence: PMID 10587442
   KEGG R00351; MetaNetX MNXR96920

9. cis-aconitate(3-) to isocitrate, EC 4.2.1.3
   cis-aconitate + H2O <-> isocitrate  (mitochondrion)
   Genes: P82611
   Evidence: PMID 21623372
   KEGG R01900; MetaNetX MNXR95387

10. isocitrate dehydrogenase (NAD+), EC 1.1.1.41
   isocitrate + NAD -> 2-oxoglutarate + CO2 + NADH  (mitochondrion)
   Genes: A0A1D8PEM5 and A0A1D8PGS5
   Evidence: PMID 1644826
   KEGG R00709; MetaNetX MNXR100782

11. oxoglutarate dehydrogenase (lipoamide), EC 1.2.4.2, 1.8.1.4, 2.3.1.61
   2-oxoglutarate + H+ + lipoamide -> CO2 + S(8)-succinyldihydrolipoamide  (mitochondrion)
   Genes: (A0A1D8PTH3 and Q59RQ6 and A0A1D8PJ26 and A0A1D8PND4) or (A0A1D8PTH3 and Q59RQ6 and A0A1D8PJ26)
   Evidence: PMID 10224250
   KEGG R01700; MetaNetX MNXR95657

12. oxoglutarate dehydrogenase (dihydrolipoamide S-succinyltransferase), EC 1.2.4.2, 1.8.1.4, 2.3.1.61
   CoA + S(8)-succinyldihydrolipoamide -> dihydrolipoamide + succinyl-CoA  (mitochondrion)
   Genes: (A0A1D8PTH3 and Q59RQ6 and A0A1D8PJ26 and A0A1D8PND4) or (A0A1D8PTH3 and Q59RQ6 and A0A1D8PJ26)
   Evidence: PMID 2178788
   KEGG R02570; MetaNetX MNXR95656

13. succinate-CoA ligase (ADP-forming), EC 6.2.1.5
   ADP + phosphate + succinyl-CoA -> ATP + CoA + succinate  (mitochondrion)
   Genes: A0A1D8PTB5 and Q5A8X6
   Evidence: PMID 9874242
   KEGG R00405; MetaNetX MNXR104635

14. fumarate reductase, EC 1.3.1.6
   FADH2 + fumarate <-> FAD + H+ + succinate  (mitochondrion)
   Genes: Q59T35
   Evidence: PMID 22672422, 8946166, 9587404
   KEGG R00408; MetaNetX MNXR99636
   Note: model.S(606,350) curated (PR #222)

15. succinate dehydrogenase (ubiquinone-6), EC 1.3.5.1
   succinate + ubiquinone-6 <-> fumarate + ubiquinol-6  (mitochondrion)
   Genes: (Q5AJZ8 and Q5ALU6 and Q5A1E8 and Q59QN7) or (A0A1D8PD61 and Q5ALU6 and Q5A1E8 and Q59QN7) or (Q5AJZ8 and Q5A2A1 and Q5ALU6 and Q59QN7) or (A0A1D8PD61 and Q5A2A1 and Q5ALU6 and Q59QN7) or (Q5AJZ8 and Q5A1E8 and Q5ALU6 and Q59QN7) or (A0A1D8PD61 and Q5A1E8 and Q5ALU6 and Q59QN7)
   Evidence: PMID 9929002
   MetaNetX MNXR104627

16. fumarase, EC 4.2.1.2
   fumarate + H2O <-> (S)-malate  (mitochondrion)
   Genes: Q5A6L1 or A0A1D8PKV4
   Evidence: PMID 9627400
   KEGG R01082; MetaNetX MNXR99705

17. malate dehydrogenase, EC 1.1.1.37
   (S)-malate + NAD <-> H+ + NADH + oxaloacetate  (mitochondrion)
   Genes: P83778 or Q5AMP4 or P83778 or Q5A5S6
   Evidence: PMID 9175438
   KEGG R00342; MetaNetX MNXR101439

18. citrate synthase, EC 2.3.3.1
   acetyl-CoA + H2O + oxaloacetate -> citrate + CoA + H+  (mitochondrion)
   Genes: A0A1D8PSH3
   Evidence: PMID 9140965
   KEGG R00351; MetaNetX MNXR96920

19. citrate to cis-aconitate(3-), EC 4.2.1.3
   citrate <-> cis-aconitate + H2O  (mitochondrion)
   Genes: P82611
   Evidence: PMID 21623372
   KEGG R01325; MetaNetX MNXR95386

20. isocitrate dehydrogenase, EC 1.1.1.42
   isocitrate + NADP(+) -> 2-oxoglutarate + CO2 + NADPH  (mitochondrion)
   Genes: A0A1D8PS79 or A0A1D8PEM5 or Q5A9D9 or A0A1D8PQK5 or A0A1D8PGS5 or A0A1D8PHH7
   Evidence: PMID 1989987, 8099357
   KEGG R00267; MetaNetX MNXR100781

Subsystem: Citrate cycle (TCA cycle)